One subsystem of C_beijerinckii_791 (DriesClose/Validation-PaRMMoSaHN), a genome-scale metabolic model of an organism or community that the file does not name: 8 reactions and 6 genes.

- 2-Oxoglutarate + Ornithine <-> L-Glutamate + L-Glutamate5-semialdehyde in the cytosol. L-Ornithine:2-oxo-acid aminotransferase (EC 2.6.1.13), encoded by HFBJIN_22345 or HFBJIN_25260.
- H2O + NAD + L-Glutamate5-semialdehyde -> 2 H+ + NADH + L-Glutamate in the cytosol. L-Glutamate 5-semialdehyde:NAD+ oxidoreductase (EC 1.2.1.88, 1.5.1.12), encoded by HFBJIN_04055 or HFBJIN_11770 or HFBJIN_13430 or HFBJIN_25270.
- 2-Oxoglutarate + Ornithine -> H2O + H+ + L-Glutamate + 3,4-Dihydro-2H-Pyrrole-2-carboxylate in the cytosol. L-ornithine:2-oxoglutarate aminotransferase (EC 2.6.1.13), encoded by HFBJIN_22345 or HFBJIN_25260.
- 2 H2O + NAD + 1-Pyrroline-5-carboxylate -> H+ + NADH + L-Glutamate in the cytosol. (S)-1-pyrroline-5-carboxylate:NAD+ oxidoreductase (EC 1.2.1.88, 1.5.1.12), encoded by HFBJIN_04055 or HFBJIN_11770 or HFBJIN_13430 or HFBJIN_25270.
- 2 H2O + NADP + 1-Pyrroline-5-carboxylate -> H+ + L-Glutamate + NADPH in the cytosol. (S)-1-pyrroline-5-carboxylate:NADP+ oxidoreductase (EC 1.2.1.88, 1.5.1.12), encoded by HFBJIN_04055 or HFBJIN_11770 or HFBJIN_13430 or HFBJIN_25270.
- 2 H2O + NAD + 3-Hydroxy-L-1-pyrroline-5-carboxylate <-> H+ + NADH + 4-Hydroxy-L-glutamate in the cytosol. L-1-Pyrroline-3-hydroxy-5-carboxylate:NAD+ oxidoreductase (EC 1.2.1.88, 1.5.1.12), encoded by HFBJIN_04055 or HFBJIN_11770 or HFBJIN_13430 or HFBJIN_25270.
- 2 H2O + NADP + 3-Hydroxy-L-1-pyrroline-5-carboxylate <-> H+ + NADPH + 4-Hydroxy-L-glutamate in the cytosol. L-1-Pyrroline-3-hydroxy-5-carboxylate:NADP+ oxidoreductase (EC 1.2.1.88, 1.5.1.12), encoded by HFBJIN_04055 or HFBJIN_11770 or HFBJIN_13430 or HFBJIN_25270.
- 2 H+ + NADH + 4-Hydroxy-L-glutamate <-> H2O + NAD + L-4-Hydroxyglutamatesemialdehyde in the cytosol. L-erythro-4-Hydroxyglutamate:NAD+ oxidoreductase (EC 1.2.1.88, 1.5.1.12), encoded by HFBJIN_04055 or HFBJIN_11770 or HFBJIN_13430 or HFBJIN_25270.

Subsystem: L-arginine degradation I (arginase pathway)